Glyoxylate and dicarboxylate metabolism in Lactobacillus crispatus (strain ST1)
Subsystem of Path2Models BMID000000140702, a genome-scale metabolic model of Lactobacillus crispatus (strain ST1). It holds 21 reactions and 19 genes.
The model assigns no subsystems; reactions are grouped by the KEGG pathway of their KEGG reaction, so a group may be only a fragment of its pathway. Arrows are two-way because the pipeline did not curate directions.

- CoA + acetoacetyl-CoA(4-) <-> 2 acetyl-CoA(4-) in the intracellular. Acetyl-CoA:acetyl-CoA C-acetyltransferase (EC 2.3.1.16, 2.3.1.9), encoded by LCRIS_00630. KEGG R00238.
- H2O + acetyl-CoA(4-) + oxaloacetate <-> H(+) + CoA + citrate in the intracellular. acetyl-CoA:oxaloacetate C-acetyltransferase (thioester-hydrolysing) (EC 2.3.3.1, 2.3.3.3, 4.1.3.7), encoded by LCRIS_00969 or LCRIS_00970 or LCRIS_00971. KEGG R00351.
- H2O + cis-aconitate(3-) <-> citrate in the intracellular. citrate hydro-lyase (cis-aconitate-forming) (EC 4.2.1.3, 4.2.1.4), no gene assigned. KEGG R01325.
- H2O + acetyl-CoA(4-) + glyoxylate <-> H(+) + CoA + (S)-malate in the intracellular. acetyl-CoA:glyoxylate C-acetyltransferase (thioester-hydrolysing, carboxymethyl-forming) (EC 2.3.3.9, 4.1.3.2), no gene assigned. KEGG R00472.
- H(+) + NADH(2-) + oxaloacetate <-> NAD(+) + (S)-malate in the intracellular. (S)-malate:NAD+ oxidoreductase (EC 1.1.1.299, 1.1.1.37, 1.1.1.38), encoded by MetaCyc_GIX1_284_MONOMER or MetaCyc_GIX1_1027_MONOMER. KEGG R00342.
- CoA + ATP + (S)-malate <-> (S)-malyl-CoA + ADP + phosphate in the intracellular. (S)-Malate:CoA ligase (ADP-forming) (EC 6.2.1.9), no gene assigned. KEGG R01256.
- acetyl-CoA(4-) + glyoxylate <-> (S)-malyl-CoA in the intracellular. (3S)-3-carboxy-3-hydroxypropanoyl-CoA glyoxylate-lyase (acetyl-CoA-forming) (EC 4.1.3.24), encoded by MetaCyc_GIX1_1034_MONOMER. KEGG R00473.
- H(+) + NADH(2-) + glyoxylate <-> glycolate + NAD(+) in the intracellular. Glycolate:NAD+ oxidoreductase (EC 1.1.1.26, 1.1.1.29, 1.1.1.79), encoded by LCRIS_01831. KEGG R00717.
- hydrogen peroxide + glyoxylate <-> glycolate + dioxygen in the intracellular. Glycolate:oxygen 2-oxidoreductase (EC 1.1.3.-, 1.1.3.15), encoded by LCRIS_01831 or MetaCyc_GIX1_271_MONOMER or MetaCyc_GIX1_1903_MONOMER. KEGG R00475.
- H(+) + NADPH + glyoxylate <-> glycolate + NADP(+) in the intracellular. glycolate:NADP+ oxidoreductase (EC 1.1.1.26, 1.1.1.79), encoded by LCRIS_01831. KEGG R00465.
- AH2 + glyoxylate <-> glycolate + an oxidized electron acceptor in the intracellular. glycolate:acceptor 2-oxidoreductase (EC 1.1.99.14), encoded by LCRIS_01831 or MetaCyc_GIX1_271_MONOMER or MetaCyc_GIX1_1903_MONOMER. KEGG R00476.
- H(+) + 3-hydroxypyruvate + NADPH <-> D-glycerate + NADP(+) in the intracellular. D-Glycerate:NADP+ 2-oxidoreductase (EC 1.1.1.79, 1.1.1.81, 1.1.1.92), encoded by MetaCyc_GIX1_1057_MONOMER. KEGG R01392.
- H(+) + 3-phospho-D-glycerate + ADP <-> D-glycerate + ATP in the intracellular. ATP:(R)-glycerate 3-phosphotransferase (EC 2.7.1.31), encoded by LCRIS_00728 or MetaCyc_GIX1_789_MONOMER. KEGG R01514.
- glycine + (6S)-5,6,7,8-tetrahydrofolate + NAD(+) <-> NADH(2-) + CO(2) + NH4(+) + (6R)-5,10-methylenetetrahydrofolate in the intracellular. glycine synthase (EC 1.4.4.2, 1.8.1.4, 2.1.2.10), no gene assigned. KEGG R01221.
- formate + NAD(+) <-> NADH(2-) + CO(2) in the intracellular. Formate:NAD+ oxidoreductase (EC 1.2.1.2), no gene assigned. KEGG R00519.
- (6R)-5,10-methylenetetrahydrofolate + H2O + glycine <-> L-serine + (6S)-5,6,7,8-tetrahydrofolate in the intracellular. 5,10-Methylenetetrahydrofolate:glycine hydroxymethyltransferase (EC 2.1.2.1), encoded by LCRIS_00264 or MetaCyc_GIX1_274_MONOMER. KEGG R00945.
- L-serine + glyoxylate <-> glycine + 3-hydroxypyruvate in the intracellular. L-Serine:glyoxylate aminotransferase (EC 2.6.1.45), encoded by LCRIS_00264. KEGG R00588.
- H2O + 10-formyltetrahydrofolate(2-) <-> H(+) + formate + (6S)-5,6,7,8-tetrahydrofolate in the intracellular. 10-Formyltetrahydrofolate amidohydrolase (EC 3.5.1.10), no gene assigned. KEGG R00944.
- H(+) + L-glutamine zwitterion + ADP + phosphate <-> NH4(+) + ATP + L-glutamate in the intracellular. L-Glutamate:ammonia ligase (ADP-forming) (EC 6.3.1.2), encoded by LCRIS_01451 or LCRIS_01030 or MetaCyc_GIX1_1516_MONOMER. KEGG R00253.
- pyruvate + glyoxylate <-> 4-hydroxy-2-oxoglutarate(2-) in the intracellular. 4-hydroxy-2-oxoglutarate glyoxylate-lyase (pyruvate-forming) (EC 4.1.1.3, 4.1.2.14, 4.1.3.16), encoded by LCRIS_01552. KEGG R00470.
- H2O + crotonoyl-CoA(4-) <-> (R)-3-hydroxybutanoyl-CoA(4-) in the intracellular. (3R)-3-Hydroxybutanoyl-CoA hydro-lyase (EC 1.1.1.36, 4.2.1.55), no gene assigned. KEGG R03027.

Genes: LCRIS_00630, LCRIS_01451, LCRIS_01030, MetaCyc_GIX1_1516_MONOMER, LCRIS_00728, MetaCyc_GIX1_789_MONOMER, LCRIS_00264, MetaCyc_GIX1_274_MONOMER, LCRIS_01552, LCRIS_01831, MetaCyc_GIX1_271_MONOMER, MetaCyc_GIX1_1903_MONOMER, LCRIS_00969, LCRIS_00970, LCRIS_00971, MetaCyc_GIX1_284_MONOMER, MetaCyc_GIX1_1027_MONOMER, MetaCyc_GIX1_1057_MONOMER, MetaCyc_GIX1_1034_MONOMER